# Biosynthesis of amino acids - Terriglobus albidus
KEGG pathway talb01230
Organism: Terriglobus albidus (Prokaryotes > Bacteria > Acidobacteriota > Terriglobus)
Derived from the reference map by orthology, which does not show that the pathway is active here.
Class: Pathway map

## Valine/isoleucine biosynthesis, pyruvate => valine / 2-oxobutanoate => isoleucine (module M00019, complete in this genome)
Step 1: Pyruvate => (S)-2-Acetolactate. (S)-2-Acetolactate + CO2 <=> 2 Pyruvate (R00226, EC 2.2.1.6). Catalysed by acetolactate synthase I/II/III large subunit: FTW19_08095, ilvB (FTW19_08450), alsS (FTW19_13435); acetolactate synthase I/III small subunit: ilvN (FTW19_08440).
Step 2: (S)-2-Acetolactate <=> 3-Hydroxy-3-methyl-2-oxobutanoic acid (R05071, EC 1.1.1.86). Catalysed by ketol-acid reductoisomerase: ilvC (FTW19_08435).
Step 3: 3-Hydroxy-3-methyl-2-oxobutanoic acid => (R)-2,3-Dihydroxy-3-methylbutanoate. (R)-2,3-Dihydroxy-3-methylbutanoate + NADP+ <=> 3-Hydroxy-3-methyl-2-oxobutanoic acid + NADPH + H+ (R04440, EC 1.1.1.86). Catalysed by ketol-acid reductoisomerase: ilvC.
Alternative to steps 2-3: (S)-2-Acetolactate => (R)-2,3-Dihydroxy-3-methylbutanoate. (R)-2,3-Dihydroxy-3-methylbutanoate + NADP+ <=> (S)-2-Acetolactate + NADPH + H+ (R04439, EC 1.1.1.86). Catalysed by ketol-acid reductoisomerase: ilvC.
Step 4: (R)-2,3-Dihydroxy-3-methylbutanoate => 3-Methyl-2-oxobutanoic acid. (R)-2,3-Dihydroxy-3-methylbutanoate <=> 3-Methyl-2-oxobutanoic acid + H2O (R04441, EC 4.2.1.9). Catalysed by dihydroxy-acid dehydratase: ilvD (FTW19_08455).
Step 5: 3-Methyl-2-oxobutanoic acid <=> L-Valine. L-Valine + 2-Oxoglutarate <=> 3-Methyl-2-oxobutanoic acid + L-Glutamate (R01214, EC 2.6.1.42). Catalysed by branched-chain amino acid aminotransferase: FTW19_24190.
Step 6: New starting compound: 2-Oxobutanoate => (S)-2-Aceto-2-hydroxybutanoate. Pyruvate + 2-Oxobutanoate <=> (S)-2-Aceto-2-hydroxybutanoate + CO2 (R08648, EC 2.2.1.6). Catalysed by acetolactate synthase I/II/III large subunit: FTW19_08095, ilvB, alsS; acetolactate synthase I/III small subunit: ilvN.
Step 7: (S)-2-Aceto-2-hydroxybutanoate <=> (R)-3-Hydroxy-3-methyl-2-oxopentanoate (R05069, EC 1.1.1.86). Catalysed by ketol-acid reductoisomerase: ilvC.
Step 8: (R)-3-Hydroxy-3-methyl-2-oxopentanoate => (R)-2,3-Dihydroxy-3-methylpentanoate. (R)-2,3-Dihydroxy-3-methylpentanoate + NADP+ <=> (R)-3-Hydroxy-3-methyl-2-oxopentanoate + NADPH + H+ (R05068, EC 1.1.1.86). Catalysed by ketol-acid reductoisomerase: ilvC.
Step 9: (R)-2,3-Dihydroxy-3-methylpentanoate => (S)-3-Methyl-2-oxopentanoic acid. (R)-2,3-Dihydroxy-3-methylpentanoate <=> (S)-3-Methyl-2-oxopentanoic acid + H2O (R05070, EC 4.2.1.9). Catalysed by dihydroxy-acid dehydratase: ilvD.
Step 10: (S)-3-Methyl-2-oxopentanoic acid <=> L-Isoleucine. L-Isoleucine + 2-Oxoglutarate <=> (S)-3-Methyl-2-oxopentanoic acid + L-Glutamate (R02199, EC 2.6.1.42). Catalysed by branched-chain amino acid aminotransferase: FTW19_24190.

## Shikimate pathway, phosphoenolpyruvate + erythrose-4P => chorismate (module M00022, complete in this genome)
Step 1: Phosphoenolpyruvate + D-Erythrose 4-phosphate => 2-Dehydro-3-deoxy-D-arabino-heptonate 7-phosphate. Phosphoenolpyruvate + D-Erythrose 4-phosphate + H2O <=> 2-Dehydro-3-deoxy-D-arabino-heptonate 7-phosphate + Orthophosphate (R01826, EC 2.5.1.54). Catalysed by 3-deoxy-7-phosphoheptulonate synthase: FTW19_05010; 3-deoxy-7-phosphoheptulonate synthase: aroF (FTW19_01725).
Step 2: 2-Dehydro-3-deoxy-D-arabino-heptonate 7-phosphate => 3-Dehydroquinate. 2-Dehydro-3-deoxy-D-arabino-heptonate 7-phosphate <=> 3-Dehydroquinate + Orthophosphate (R03083, EC 4.2.3.4). Catalysed by 3-dehydroquinate synthase: aroB (FTW19_06355), FTW19_08090.
Step 3: 3-Dehydroquinate => 3-Dehydroshikimate. 3-Dehydroquinate <=> 3-Dehydroshikimate + H2O (R03084, EC 4.2.1.10). Catalysed by 3-dehydroquinate dehydratase / shikimate dehydrogenase: aroE (FTW19_08635).
Step 4: 3-Dehydroshikimate => Shikimate. Shikimate + NADP+ <=> 3-Dehydroshikimate + NADPH + H+ (R02413, EC 1.1.1.25). Catalysed by 3-dehydroquinate dehydratase / shikimate dehydrogenase: aroE.
Step 5: Shikimate => Shikimate 3-phosphate. ATP + Shikimate <=> ADP + Shikimate 3-phosphate (R02412, EC 2.7.1.71). Catalysed by shikimate kinase: FTW19_07385.
Step 6: Shikimate 3-phosphate => 5-O-(1-Carboxyvinyl)-3-phosphoshikimate. Phosphoenolpyruvate + Shikimate 3-phosphate <=> Orthophosphate + 5-O-(1-Carboxyvinyl)-3-phosphoshikimate (R03460, EC 2.5.1.19). Catalysed by 3-phosphoshikimate 1-carboxyvinyltransferase: aroA (FTW19_15350).
Step 7: 5-O-(1-Carboxyvinyl)-3-phosphoshikimate => Chorismate. 5-O-(1-Carboxyvinyl)-3-phosphoshikimate <=> Chorismate + Orthophosphate (R01714, EC 4.2.3.5). Catalysed by chorismate synthase: aroC (FTW19_09230).

## Ornithine biosynthesis, glutamate => ornithine (module M00028, complete in this genome)
Step 1: L-Glutamate => N-Acetyl-L-glutamate. Acetyl-CoA + L-Glutamate <=> CoA + N-Acetyl-L-glutamate (R00259, EC 2.3.1.1). Catalysed by amino-acid N-acetyltransferase: FTW19_14130; glutamate N-acetyltransferase / amino-acid N-acetyltransferase: argJ (FTW19_16905).
Step 2: N-Acetyl-L-glutamate => N-Acetyl-L-glutamate 5-phosphate. ATP + N-Acetyl-L-glutamate <=> ADP + N-Acetyl-L-glutamate 5-phosphate (R02649, EC 2.7.2.8). Catalysed by acetylglutamate kinase: argB (FTW19_14150).
Step 3: N-Acetyl-L-glutamate 5-phosphate => N-Acetyl-L-glutamate 5-semialdehyde. N-Acetyl-L-glutamate 5-semialdehyde + Orthophosphate + NADP+ <=> N-Acetyl-L-glutamate 5-phosphate + NADPH + H+ (R03443, EC 1.2.1.38). Catalysed by N-acetyl-gamma-glutamyl-phosphate reductase: argC (FTW19_14155).
Step 4: N-Acetyl-L-glutamate 5-semialdehyde => N-Acetylornithine. N-Acetylornithine + 2-Oxoglutarate <=> N-Acetyl-L-glutamate 5-semialdehyde + L-Glutamate (R02283, EC 2.6.1.11). Catalysed by acetylornithine/N-succinyldiaminopimelate aminotransferase: FTW19_14145.
Step 5: N-Acetylornithine => L-Ornithine. N-Acetylornithine + H2O <=> Acetate + L-Ornithine (R00669, EC 3.5.1.16). Catalysed by acetylornithine deacetylase: FTW19_15250, argE (FTW19_20165). Alternatively: N-Acetylornithine + L-Glutamate <=> L-Ornithine + N-Acetyl-L-glutamate (R02282, EC 2.3.1.35). Catalysed by glutamate N-acetyltransferase / amino-acid N-acetyltransferase: argJ.

## Glycolysis, core module involving three-carbon compounds (module M00002, complete in this genome)
Step 1: Glycerone phosphate <=> D-Glyceraldehyde 3-phosphate. D-Glyceraldehyde 3-phosphate <=> Glycerone phosphate (R01015, EC 5.3.1.1). Catalysed by triosephosphate isomerase (TIM): FTW19_14910.
Step 2: D-Glyceraldehyde 3-phosphate <=> 3-Phospho-D-glyceroyl phosphate. D-Glyceraldehyde 3-phosphate + Orthophosphate + NAD+ <=> 3-Phospho-D-glyceroyl phosphate + NADH + H+ (R01061, EC 1.2.1.12). Catalysed by glyceraldehyde 3-phosphate dehydrogenase (phosphorylating): gap (FTW19_14885).
Step 3: 3-Phospho-D-glyceroyl phosphate <=> 3-Phospho-D-glycerate. ATP + 3-Phospho-D-glycerate <=> ADP + 3-Phospho-D-glyceroyl phosphate (R01512, EC 2.7.2.3). Catalysed by phosphoglycerate kinase: FTW19_14900.
Step 4: 3-Phospho-D-glycerate <=> 2-Phospho-D-glycerate. 2-Phospho-D-glycerate <=> 3-Phospho-D-glycerate (R01518, EC 5.4.2.12). Catalysed by 2,3-bisphosphoglycerate-independent phosphoglycerate mutase: FTW19_11335.
Step 5: 2-Phospho-D-glycerate <=> Phosphoenolpyruvate. 2-Phospho-D-glycerate <=> Phosphoenolpyruvate + H2O (R00658, EC 4.2.1.11). Catalysed by enolase 1/2/3: eno (FTW19_11330).
Step 6: Phosphoenolpyruvate => Pyruvate. ATP + Pyruvate <=> ADP + Phosphoenolpyruvate (R00200, EC 2.7.1.40). Catalysed by pyruvate kinase: pyk (FTW19_12230).

## Threonine biosynthesis, aspartate => homoserine => threonine (module M00018, complete in this genome)
Step 1: L-Aspartate => 4-Phospho-L-aspartate. ATP + L-Aspartate <=> ADP + 4-Phospho-L-aspartate (R00480, EC 2.7.2.4). Catalysed by aspartate kinase: lysC (FTW19_06230).
Step 2: 4-Phospho-L-aspartate => L-Aspartate 4-semialdehyde. L-Aspartate 4-semialdehyde + Orthophosphate + NADP+ <=> 4-Phospho-L-aspartate + NADPH + H+ (R02291, EC 1.2.1.11). Catalysed by aspartate-semialdehyde dehydrogenase: asd (FTW19_06235), FTW19_09270.
Step 3: L-Aspartate 4-semialdehyde => L-Homoserine. L-Homoserine + NAD+ <=> L-Aspartate 4-semialdehyde + NADH + H+ (R01773, EC 1.1.1.3). Catalysed by homoserine dehydrogenase: FTW19_00690. Alternatively: L-Homoserine + NADP+ <=> L-Aspartate 4-semialdehyde + NADPH + H+ (R01775, EC 1.1.1.3). Catalysed by homoserine dehydrogenase: FTW19_00690.
Step 4: L-Homoserine => O-Phospho-L-homoserine. ATP + L-Homoserine <=> ADP + O-Phospho-L-homoserine (R01771, EC 2.7.1.39). Catalysed by homoserine kinase: FTW19_16480.
Step 5: O-Phospho-L-homoserine => L-Threonine. O-Phospho-L-homoserine + H2O <=> L-Threonine + Orthophosphate (R01466, EC 4.2.3.1). Catalysed by threonine synthase: FTW19_11170, FTW19_12565, thrC (FTW19_16485).

## Pentose phosphate pathway, non-oxidative phase, fructose-6P => ribose-5P (module M00007, complete in this genome)
Step 1: D-Fructose 6-phosphate + D-Glyceraldehyde 3-phosphate <=> D-Erythrose 4-phosphate + D-Xylulose 5-phosphate (R01067, EC 2.2.1.1). Catalysed by transketolase: tkt (FTW19_07065), FTW19_09570, FTW19_09575, FTW19_21200.
Step 2: D-Erythrose 4-phosphate + D-Fructose 6-phosphate <=> Sedoheptulose 7-phosphate + D-Glyceraldehyde 3-phosphate. Sedoheptulose 7-phosphate + D-Glyceraldehyde 3-phosphate <=> D-Erythrose 4-phosphate + D-Fructose 6-phosphate (R08575, EC 2.2.1.2). Catalysed by transaldolase: FTW19_23265, FTW19_25270.
Step 3: Sedoheptulose 7-phosphate + D-Glyceraldehyde 3-phosphate <=> D-Ribose 5-phosphate + D-Xylulose 5-phosphate (R01641, EC 2.2.1.1). Catalysed by transketolase: tkt, FTW19_09570, FTW19_09575, FTW19_21200.
Step 4: D-Xylulose 5-phosphate <=> D-Ribulose 5-phosphate. D-Ribulose 5-phosphate <=> D-Xylulose 5-phosphate (R01529, EC 5.1.3.1). Catalysed by ribulose-phosphate 3-epimerase: rpe (FTW19_04450).
Step 5: D-Ribulose 5-phosphate <=> D-Ribose 5-phosphate. D-Ribose 5-phosphate <=> D-Ribulose 5-phosphate (R01056, EC 5.3.1.6). Catalysed by ribose 5-phosphate isomerase A: rpiA (FTW19_24330).

## Citrate cycle, first carbon oxidation, oxaloacetate => 2-oxoglutarate (module M00010, complete in this genome)
Step 1: Oxaloacetate + Acetyl-CoA => Citrate. Citrate + CoA <=> Acetyl-CoA + H2O + Oxaloacetate (R00351, EC 2.3.3.5). Catalysed by 2-methylcitrate synthase: FTW19_06665, prpC (FTW19_07930).
Step 2: Citrate => Isocitrate. Citrate <=> cis-Aconitate + H2O (R01325, EC 4.2.1.3). Catalysed by aconitate hydratase A / 2-methylisocitrate dehydratase: acnA (FTW19_01245). Then: Isocitrate <=> cis-Aconitate + H2O (R01900, EC 4.2.1.3). Catalysed by aconitate hydratase A / 2-methylisocitrate dehydratase: acnA. Alternatively: Citrate <=> Isocitrate (R01324, EC 4.2.1.3). Catalysed by aconitate hydratase A / 2-methylisocitrate dehydratase: acnA.
Step 3: Isocitrate => 2-Oxoglutarate. Isocitrate + NADP+ <=> Oxalosuccinate + NADPH + H+ (R01899, EC 1.1.1.42). Catalysed by isocitrate dehydrogenase: FTW19_18370. Then: Oxalosuccinate <=> 2-Oxoglutarate + CO2 (R00268, EC 1.1.1.42). Catalysed by isocitrate dehydrogenase: FTW19_18370. Alternatively: Isocitrate + NADP+ <=> 2-Oxoglutarate + CO2 + NADPH + H+ (R00267, EC 1.1.1.42). Catalysed by isocitrate dehydrogenase: FTW19_18370. Alternatively: Isocitrate + NAD+ <=> 2-Oxoglutarate + CO2 + NADH + H+ (R00709, EC 1.1.1.41). Catalysed by isocitrate dehydrogenase (NAD+): FTW19_09400.

## Pentose phosphate pathway, archaea, fructose-6P => ribose-5P (module M00580, complete in this genome)
Step 1: D-Fructose 6-phosphate <=> D-arabino-Hex-3-ulose 6-phosphate. D-arabino-Hex-3-ulose 6-phosphate <=> D-Fructose 6-phosphate (R05339, EC 5.3.1.27). Catalysed by 3-hexulose-6-phosphate synthase / 6-phospho-3-hexuloisomerase: FTW19_05085.
Step 2: D-arabino-Hex-3-ulose 6-phosphate <=> D-Ribulose 5-phosphate. D-Ribulose 5-phosphate + Formaldehyde <=> D-arabino-Hex-3-ulose 6-phosphate (R05338, EC 4.1.2.43). Catalysed by 3-hexulose-6-phosphate synthase / 6-phospho-3-hexuloisomerase: FTW19_05085.
Step 3: D-Ribulose 5-phosphate <=> D-Ribose 5-phosphate. Reaction R01056 (rpiA), as in step 5 of module M00007.

## Arginine biosynthesis, ornithine => arginine (module M00844, complete in this genome)
Step 1: Carbamoyl phosphate + L-Ornithine => L-Citrulline. Carbamoyl phosphate + L-Ornithine <=> Orthophosphate + L-Citrulline (R01398, EC 2.1.3.3). Catalysed by ornithine carbamoyltransferase: argF (FTW19_14140).
Step 2: L-Citrulline + L-Aspartate => N-(L-Arginino)succinate. ATP + L-Citrulline + L-Aspartate <=> AMP + Diphosphate + N-(L-Arginino)succinate (R01954, EC 6.3.4.5). Catalysed by argininosuccinate synthase: argG (FTW19_23495).
Step 3: N-(L-Arginino)succinate => L-Arginine + Fumarate. N-(L-Arginino)succinate <=> Fumarate + L-Arginine (R01086, EC 4.3.2.1). Catalysed by argininosuccinate lyase: argH (FTW19_11935), argH (FTW19_14135).

## Cysteine biosynthesis, serine => cysteine (module M00021, complete in this genome)
Step 1: L-Serine => O-Acetyl-L-serine. L-Serine + Acetyl-CoA <=> O-Acetyl-L-serine + CoA (R00586, EC 2.3.1.30). Catalysed by serine O-acetyltransferase: FTW19_11705.
Step 2: O-Acetyl-L-serine + Hydrogen sulfide => L-Cysteine. O-Acetyl-L-serine + Hydrogen sulfide <=> L-Cysteine + Acetate (R00897, EC 2.5.1.47). Catalysed by cysteine synthase: FTW19_02790.

## Lysine biosynthesis, succinyl-DAP pathway, aspartate => lysine (module M00016, partly present)
Step 1: L-Aspartate => 4-Phospho-L-aspartate. Reaction R00480 (lysC), as in step 1 of module M00018.
Step 2: 4-Phospho-L-aspartate => L-Aspartate 4-semialdehyde. Reaction R02291 (asd, FTW19_09270), as in step 2 of module M00018.
Step 3: L-Aspartate 4-semialdehyde => (2S,4S)-4-Hydroxy-2,3,4,5-tetrahydrodipicolinate. L-Aspartate 4-semialdehyde + Pyruvate <=> (2S,4S)-4-Hydroxy-2,3,4,5-tetrahydrodipicolinate + H2O (R10147, EC 4.3.3.7). Catalysed by 4-hydroxy-tetrahydrodipicolinate synthase: FTW19_06205, FTW19_24570.
Step 4: (2S,4S)-4-Hydroxy-2,3,4,5-tetrahydrodipicolinate => 2,3,4,5-Tetrahydrodipicolinate. 2,3,4,5-Tetrahydrodipicolinate + NAD+ + H2O <=> (2S,4S)-4-Hydroxy-2,3,4,5-tetrahydrodipicolinate + NADH + H+ (R04198, EC 1.17.1.8). Catalysed by 4-hydroxy-tetrahydrodipicolinate reductase: FTW19_06225. Alternatively: 2,3,4,5-Tetrahydrodipicolinate + NADP+ + H2O <=> (2S,4S)-4-Hydroxy-2,3,4,5-tetrahydrodipicolinate + NADPH + H+ (R04199, EC 1.17.1.8). Catalysed by 4-hydroxy-tetrahydrodipicolinate reductase: FTW19_06225.
Step 5: 2,3,4,5-Tetrahydrodipicolinate => N-Succinyl-2-L-amino-6-oxoheptanedioate. Succinyl-CoA + 2,3,4,5-Tetrahydrodipicolinate + H2O <=> CoA + N-Succinyl-2-L-amino-6-oxoheptanedioate (R04365, EC 2.3.1.117). Catalysed by 2,3,4,5-tetrahydropyridine-2,6-dicarboxylate N-succinyltransferase: FTW19_06190.
Step 6: N-Succinyl-2-L-amino-6-oxoheptanedioate => N-Succinyl-LL-2,6-diaminoheptanedioate. N-Succinyl-LL-2,6-diaminoheptanedioate + 2-Oxoglutarate <=> N-Succinyl-2-L-amino-6-oxoheptanedioate + L-Glutamate (R04475, EC 2.6.1.17). Catalysed by acetylornithine/N-succinyldiaminopimelate aminotransferase: FTW19_14145.
Step 7: N-Succinyl-LL-2,6-diaminoheptanedioate => LL-2,6-Diaminoheptanedioate. Reaction R02734. No gene is listed for this step.
Step 8: LL-2,6-Diaminoheptanedioate <=> meso-2,6-Diaminoheptanedioate (R02735, EC 5.1.1.7). Catalysed by diaminopimelate epimerase: dapF (FTW19_18810).
Step 9: meso-2,6-Diaminoheptanedioate => L-Lysine. meso-2,6-Diaminoheptanedioate <=> L-Lysine + CO2 (R00451, EC 4.1.1.20). Catalysed by diaminopimelate decarboxylase: lysA (FTW19_18550).

## Methionine biosynthesis, aspartate => homoserine => methionine (module M00017, partly present)
Step 1: L-Aspartate => 4-Phospho-L-aspartate. Reaction R00480 (lysC), as in step 1 of module M00018.
Step 2: 4-Phospho-L-aspartate => L-Aspartate 4-semialdehyde. Reaction R02291 (asd, FTW19_09270), as in step 2 of module M00018.
Step 3: L-Aspartate 4-semialdehyde => L-Homoserine. Reaction R01773 (FTW19_00690), as in step 3 of module M00018. Alternatively: Reaction R01775 (FTW19_00690), as in step 3 of module M00018.
Step 4: L-Homoserine => O-Succinyl-L-homoserine. Succinyl-CoA + L-Homoserine <=> CoA + O-Succinyl-L-homoserine (R01777, EC 2.3.1.46). Catalysed by homoserine O-acetyltransferase/O-succinyltransferase: FTW19_22765.
Step 5: O-Succinyl-L-homoserine => L-Cystathionine. Reaction R03260. No gene is listed for this step.
Step 6: From the product of step 3: L-Homoserine => O-Phospho-L-homoserine. Reaction R01771 (FTW19_16480), as in step 4 of module M00018.
Step 7: O-Phospho-L-homoserine => L-Cystathionine. Reaction R13363. No gene is listed for this step.
Step 8: L-Cystathionine => L-Homocysteine. L-Cystathionine + H2O <=> L-Homocysteine + Ammonia + Pyruvate (R01286, EC 4.4.1.13). Catalysed by cysteine-S-conjugate beta-lyase: FTW19_00820.
Step 9: L-Homocysteine => L-Methionine. 5-Methyltetrahydrofolate + L-Homocysteine <=> Tetrahydrofolate + L-Methionine (R00946, EC 2.1.1.13). Catalysed by 5-methyltetrahydrofolate--homocysteine methyltransferase: FTW19_23145, metH (FTW19_23150); methionine synthase / methylenetetrahydrofolate reductase (NADH): FTW19_24320. Alternatively: 5-Methyltetrahydropteroyltri-L-glutamate + L-Homocysteine <=> Tetrahydropteroyltri-L-glutamate + L-Methionine (R04405, EC 2.1.1.14). Catalysed by 5-methyltetrahydropteroyltriglutamate--homocysteine methyltransferase: metE (FTW19_25075).

## Tryptophan biosynthesis, chorismate => tryptophan (module M00023, partly present)
Step 1: Chorismate => Anthranilate. Chorismate + Ammonia <=> Anthranilate + Pyruvate + H2O (R00985, EC 4.1.3.27). Catalysed by anthranilate synthase component I: trpE (FTW19_19695). Alternatively: Chorismate + L-Glutamine <=> Anthranilate + Pyruvate + L-Glutamate (R00986, EC 4.1.3.27). Catalysed by anthranilate synthase component I: trpE.
Step 2: Anthranilate => N-(5-Phospho-D-ribosyl)anthranilate. N-(5-Phospho-D-ribosyl)anthranilate + Diphosphate <=> Anthranilate + 5-Phospho-alpha-D-ribose 1-diphosphate (R01073, EC 2.4.2.18). Catalysed by anthranilate phosphoribosyltransferase: trpD (FTW19_06930).
Step 3: N-(5-Phospho-D-ribosyl)anthranilate <=> 1-(2-Carboxyphenylamino)-1-deoxy-D-ribulose 5-phosphate (R03509, EC 5.3.1.24). Catalysed by phosphoribosylanthranilate isomerase: FTW19_01495.
Step 4: 1-(2-Carboxyphenylamino)-1-deoxy-D-ribulose 5-phosphate => Indoleglycerol phosphate. 1-(2-Carboxyphenylamino)-1-deoxy-D-ribulose 5-phosphate <=> Indoleglycerol phosphate + CO2 + H2O (R03508, EC 4.1.1.48). Catalysed by indole-3-glycerol phosphate synthase: trpC (FTW19_01500).
Step 5: Indoleglycerol phosphate => L-Tryptophan. L-Serine + Indoleglycerol phosphate <=> L-Tryptophan + D-Glyceraldehyde 3-phosphate + H2O (R02722, EC 4.2.1.20). Catalysed by tryptophan synthase alpha chain: FTW19_01735; tryptophan synthase beta chain: trpB (FTW19_01740).

## Histidine biosynthesis, PRPP => histidine (module M00026, partly present)
Step 1: 5-Phospho-alpha-D-ribose 1-diphosphate => 1-(5-Phospho-D-ribosyl)-ATP. 1-(5-Phospho-D-ribosyl)-ATP + Diphosphate <=> ATP + 5-Phospho-alpha-D-ribose 1-diphosphate (R01071, EC 2.4.2.17). Catalysed by ATP phosphoribosyltransferase: FTW19_24790.
Step 2: 1-(5-Phospho-D-ribosyl)-ATP => Phosphoribosyl-AMP. Reaction R04035. No gene is listed for this step.
Step 3: Phosphoribosyl-AMP => 5-(5-Phospho-D-ribosylaminoformimino)-1-(5-phosphoribosyl)-imidazole-4-carboxamide. Phosphoribosyl-AMP + H2O <=> 5-(5-Phospho-D-ribosylaminoformimino)-1-(5-phosphoribosyl)-imidazole-4-carboxamide (R04037, EC 3.5.4.19). Catalysed by phosphoribosyl-AMP cyclohydrolase: hisI (FTW19_24785).
Step 4: 5-(5-Phospho-D-ribosylaminoformimino)-1-(5-phosphoribosyl)-imidazole-4-carboxamide <=> N-(5'-Phospho-D-1'-ribulosylformimino)-5-amino-1-(5''-phospho-D-ribosyl)-4-imidazolecarboxamide (R04640, EC 5.3.1.16). Catalysed by phosphoribosylformimino-5-aminoimidazole carboxamide ribotide isomerase: FTW19_24825.
Step 5: N-(5'-Phospho-D-1'-ribulosylformimino)-5-amino-1-(5''-phospho-D-ribosyl)-4-imidazolecarboxamide => D-erythro-1-(Imidazol-4-yl)glycerol 3-phosphate. N-(5'-Phospho-D-1'-ribulosylformimino)-5-amino-1-(5''-phospho-D-ribosyl)-4-imidazolecarboxamide + L-Glutamine <=> D-erythro-1-(Imidazol-4-yl)glycerol 3-phosphate + 1-(5'-Phosphoribosyl)-5-amino-4-imidazolecarboxamide + L-Glutamate (R04558, EC 4.3.2.10). Catalysed by imidazole glycerol-phosphate synthase subunit HisF: hisF (FTW19_24820); imidazole glycerol-phosphate synthase subunit HisH: hisH (FTW19_24815).
Step 6: D-erythro-1-(Imidazol-4-yl)glycerol 3-phosphate => 3-(Imidazol-4-yl)-2-oxopropyl phosphate. D-erythro-1-(Imidazol-4-yl)glycerol 3-phosphate <=> 3-(Imidazol-4-yl)-2-oxopropyl phosphate + H2O (R03457, EC 4.2.1.19). Catalysed by imidazoleglycerol-phosphate dehydratase: hisB (FTW19_24805).
Step 7: 3-(Imidazol-4-yl)-2-oxopropyl phosphate => L-Histidinol phosphate. L-Histidinol phosphate + 2-Oxoglutarate <=> 3-(Imidazol-4-yl)-2-oxopropyl phosphate + L-Glutamate (R03243, EC 2.6.1.9). Catalysed by histidinol-phosphate aminotransferase: FTW19_19395, FTW19_19460, FTW19_24800.
Step 8: L-Histidinol phosphate => L-Histidinol. Reaction R03013. No gene is listed for this step.
Step 9: L-Histidinol => L-Histidinal. L-Histidinol + NAD+ <=> L-Histidinal + NADH + H+ (R03012, EC 1.1.1.23). Catalysed by histidinol dehydrogenase: hisD (FTW19_24795).
Step 10: L-Histidinal => L-Histidine. L-Histidinal + H2O + NAD+ <=> L-Histidine + NADH + H+ (R01163, EC 1.1.1.23). Catalysed by histidinol dehydrogenase: hisD.

## Phenylalanine biosynthesis, chorismate => phenylpyruvate => phenylalanine (module M00024, partly present)
Step 1: Chorismate <=> Prephenate (R01715, EC 5.4.99.5). Catalysed by chorismate mutase: pheA (FTW19_01730).
Step 2: Prephenate => Phenylpyruvate. Prephenate <=> Phenylpyruvate + H2O + CO2 (R01373, EC 4.2.1.51). Catalysed by prephenate dehydratase: FTW19_19635.
Step 3: Phenylpyruvate => L-Phenylalanine. L-Phenylalanine + 2-Oxoglutarate <=> Phenylpyruvate + L-Glutamate (R00694, EC 2.6.1.1, 2.6.1.9). Catalysed by aspartate aminotransferase: FTW19_19035; histidinol-phosphate aminotransferase: FTW19_19395, FTW19_19460, FTW19_24800.

## Tyrosine biosynthesis, chorismate => HPP => tyrosine (module M00025, partly present)
Step 1: Chorismate => Prephenate. Reaction R01715 (pheA), as in step 1 of module M00024.
Step 2: Prephenate => 3-(4-Hydroxyphenyl)pyruvate. Prephenate + NAD+ <=> 3-(4-Hydroxyphenyl)pyruvate + CO2 + NADH + H+ (R01728, EC 1.3.1.12). Catalysed by prephenate dehydrogenase: FTW19_01670.
Step 3: 3-(4-Hydroxyphenyl)pyruvate => L-Tyrosine. L-Tyrosine + 2-Oxoglutarate <=> 3-(4-Hydroxyphenyl)pyruvate + L-Glutamate (R00734, EC 2.6.1.1, 2.6.1.9). Catalysed by aspartate aminotransferase: FTW19_19035; histidinol-phosphate aminotransferase: FTW19_19395, FTW19_19460, FTW19_24800.

## Isoleucine biosynthesis, pyruvate => 2-oxobutanoate (module M00535, partly present)
Step 1: Pyruvate => (R)-2-Methylmalate. Reaction R07399. No gene is listed for this step.
Step 2: (R)-2-Methylmalate => 2-Methylmaleate. (R)-2-Methylmalate <=> 2-Methylmaleate + H2O (R03896, EC 4.2.1.35). Catalysed by 3-isopropylmalate/(R)-2-methylmalate dehydratase large subunit: leuC (FTW19_08465); 3-isopropylmalate/(R)-2-methylmalate dehydratase small subunit: leuD (FTW19_08460).
Step 3: 2-Methylmaleate => D-erythro-3-Methylmalate. 2-Methylmaleate + H2O <=> D-erythro-3-Methylmalate (R03898, EC 4.2.1.35). Catalysed by 3-isopropylmalate/(R)-2-methylmalate dehydratase large subunit: leuC; 3-isopropylmalate/(R)-2-methylmalate dehydratase small subunit: leuD.
Step 4: D-erythro-3-Methylmalate => 2-Oxobutanoate. 2-Oxobutanoate + CO2 + NADH + H+ <=> D-erythro-3-Methylmalate + NAD+ (R00994, EC 1.1.1.85). Catalysed by 3-isopropylmalate dehydrogenase: leuB (FTW19_08470).

## Further reactions
N-Acetyl-L-citrulline => L-Citrulline. N-Acetyl-L-citrulline + H2O <=> Acetate + L-Citrulline (R09107, EC 3.5.1.16). Catalysed by acetylornithine deacetylase: FTW19_15250, argE.
L-Threonine => 2-Oxobutanoate. L-Threonine <=> 2-Oxobutanoate + Ammonia (R00996, EC 4.3.1.19). Catalysed by threonine dehydratase: FTW19_01760, FTW19_03765.
L-Methionine => S-Adenosyl-L-methionine. Orthophosphate + Diphosphate + S-Adenosyl-L-methionine <=> ATP + L-Methionine + H2O (R00177, EC 2.5.1.6). Catalysed by S-adenosylmethionine synthetase: FTW19_24660.
S-Adenosyl-L-homocysteine => S-Ribosyl-L-homocysteine. S-Adenosyl-L-homocysteine + H2O <=> S-Ribosyl-L-homocysteine + Adenine (R00194, EC 3.2.2.9). Catalysed by adenosylhomocysteine nucleosidase: FTW19_15265.
L-Cystathionine => L-Cysteine. L-Cystathionine + H2O <=> L-Cysteine + Ammonia + 2-Oxobutanoate (R01001, EC 4.4.1.1). Catalysed by cystathionine gamma-lyase: FTW19_00825, FTW19_06300.
D-Fructose 6-phosphate <=> D-Fructose 1,6-bisphosphate. ATP + D-Fructose 6-phosphate <=> ADP + D-Fructose 1,6-bisphosphate (R00756, EC 2.7.1.11). Catalysed by ATP-dependent phosphofructokinase / diphosphate-dependent phosphofructokinase: FTW19_03850.
(S)-1-Pyrroline-5-carboxylate => L-Proline. L-Proline + NADP+ <=> (S)-1-Pyrroline-5-carboxylate + NADPH + H+ (R01251, EC 1.5.1.2). Catalysed by pyrroline-5-carboxylate reductase: proC (FTW19_14025), FTW19_22895.
3-Phospho-D-glycerate <=> 3-Phosphonooxypyruvate. 3-Phospho-D-glycerate + NAD+ <=> 3-Phosphonooxypyruvate + NADH + H+ (R01513, EC 1.1.1.95). Catalysed by D-3-phosphoglycerate dehydrogenase / 2-oxoglutarate reductase: FTW19_04915, FTW19_09590.
L-Arogenate => L-Phenylalanine. L-Arogenate <=> L-Phenylalanine + H2O + CO2 (R00691, EC 4.2.1.51). Catalysed by prephenate dehydratase: FTW19_19635.
D-Ribose 5-phosphate => 5-Phospho-alpha-D-ribose 1-diphosphate. ATP + D-Ribose 5-phosphate <=> AMP + 5-Phospho-alpha-D-ribose 1-diphosphate (R01049, EC 2.7.6.1). Catalysed by ribose-phosphate pyrophosphokinase: FTW19_05355.
3-Methyl-2-oxobutanoic acid => alpha-Isopropylmalate. alpha-Isopropylmalate + CoA <=> Acetyl-CoA + 3-Methyl-2-oxobutanoic acid + H2O (R01213, EC 2.3.3.13). Catalysed by 2-isopropylmalate synthase: FTW19_08475.
alpha-Isopropylmalate => (2R,3S)-3-Isopropylmalate. (2R,3S)-3-Isopropylmalate <=> alpha-Isopropylmalate (R10170, EC 4.2.1.33). Catalysed by 3-isopropylmalate/(R)-2-methylmalate dehydratase large subunit: leuC; 3-isopropylmalate/(R)-2-methylmalate dehydratase small subunit: leuD.
(2R,3S)-3-Isopropylmalate => 4-Methyl-2-oxopentanoate. (2R,3S)-3-Isopropylmalate + NAD+ <=> 4-Methyl-2-oxopentanoate + CO2 + NADH + H+ (R10052, EC 1.1.1.85). Catalysed by 3-isopropylmalate dehydrogenase: leuB.
L-Aspartate <=> Oxaloacetate. L-Aspartate + 2-Oxoglutarate <=> Oxaloacetate + L-Glutamate (R00355, EC 2.6.1.1). Catalysed by aspartate aminotransferase: FTW19_19035.
L-Aspartate => L-Asparagine. ATP + L-Aspartate + L-Glutamine + H2O <=> AMP + Diphosphate + L-Asparagine + L-Glutamate (R00578, EC 6.3.5.4). Catalysed by asparagine synthase (glutamine-hydrolysing): FTW19_01610, asnB (FTW19_10450), FTW19_20735.
L-Glutamate => L-Glutamine. ATP + L-Glutamate + Ammonia <=> ADP + Orthophosphate + L-Glutamine (R00253, EC 6.3.1.2). Catalysed by glutamine synthetase: FTW19_18375.
L-Threonine <=> Glycine. L-Threonine <=> Glycine + Acetaldehyde (R00751, EC 4.1.2.48). Catalysed by threonine aldolase: FTW19_02130, FTW19_11185.
Glycine <=> L-Serine. 5,10-Methylenetetrahydrofolate + Glycine + H2O <=> Tetrahydrofolate + L-Serine (R00945, EC 2.1.2.1). Catalysed by glycine hydroxymethyltransferase: FTW19_02695.
L-Serine => Pyruvate. L-Serine <=> Pyruvate + Ammonia (R00220, EC 4.3.1.17, 4.3.1.19). Catalysed by L-serine dehydratase: FTW19_12120; threonine dehydratase: FTW19_01760, FTW19_03765.
(S)-1-Pyrroline-5-carboxylate => L-Proline. L-Proline + NAD+ <=> (S)-1-Pyrroline-5-carboxylate + NADH + H+ (R01248, EC 1.5.1.2). Catalysed by pyrroline-5-carboxylate reductase: proC, FTW19_22895.
O-Phospho-L-serine => L-Cysteine. O-Phospho-L-serine + Hydrogen sulfide <=> L-Cysteine + Orthophosphate (R07274, EC 2.5.1.47). Catalysed by cysteine synthase: FTW19_02790.
L-Phenylalanine => L-Tyrosine. Tetrahydrobiopterin + L-Phenylalanine + Oxygen <=> Dihydrobiopterin + L-Tyrosine + H2O (R01795, EC 1.14.16.1). Catalysed by phenylalanine-4-hydroxylase: FTW19_05635.
O-Acetyl-L-serine => S-Sulfo-L-cysteine. O-Acetyl-L-serine + Thiosulfate <=> S-Sulfo-L-cysteine + Acetate (R03132, EC 2.5.1.144). Catalysed by S-sulfo-L-cysteine synthase (O-acetyl-L-serine-dependent): FTW19_00640.
L-Histidinol => L-Histidine. L-Histidinol + 2 NAD+ + H2O <=> L-Histidine + 2 NADH + 2 H+ (R01158, EC 1.1.1.23). Catalysed by histidinol dehydrogenase: hisD.
L-Leucine <=> 4-Methyl-2-oxopentanoate. L-Leucine + 2-Oxoglutarate <=> 4-Methyl-2-oxopentanoate + L-Glutamate (R01090, EC 2.6.1.42). Catalysed by branched-chain amino acid aminotransferase: FTW19_24190.

## Modules complete in this genome
Valine/isoleucine biosynthesis, pyruvate => valine / 2-oxobutanoate => isoleucine (M00019)
Cysteine biosynthesis, serine => cysteine (M00021)
Shikimate pathway, phosphoenolpyruvate + erythrose-4P => chorismate (M00022)
Ornithine biosynthesis, glutamate => ornithine (M00028)
Citrate cycle, first carbon oxidation, oxaloacetate => 2-oxoglutarate (M00010)
Glycolysis, core module involving three-carbon compounds (M00002)
PRPP biosynthesis, ribose-5P => PRPP (M00005)
Pentose phosphate pathway, non-oxidative phase, fructose-6P => ribose-5P (M00007)
Threonine biosynthesis, aspartate => homoserine => threonine (M00018)
Isoleucine biosynthesis, threonine => 2-oxobutanoate => isoleucine (M00570)
Pentose phosphate pathway, archaea, fructose-6P => ribose-5P (M00580)
Leucine biosynthesis, 2-oxoisovalerate => 2-oxoisocaproate (M00432)
Arginine biosynthesis, ornithine => arginine (M00844)
